One subsystem of Gut microbiome atlas model msp_0488, a genome-scale metabolic model of Acidaminococcus massiliensis (metagenomic species pangenome msp_0488): 3 reactions.
The model file names no subsystems; reactions are grouped by the subsystem or pathway that their identifiers have in BiGG, VMH, KEGG or MetaCyc, so a group may be only a fragment of its pathway.

1. rxn07679, EC 4.2.1.17, 4.2.1.74
   H2O + trans-2-Enoyl-OPC8-CoA -> 3-Hydroxy-OPC8-CoA  (cytosol)

2. rxn07683, EC 4.2.1.17, 4.2.1.74
   H2O + trans-2-Enoyl-OPC6-CoA -> 3-Hydroxy-OPC6-CoA  (cytosol)

3. rxn07687, EC 4.2.1.17, 4.2.1.74
   H2O + trans-2-Enoyl-OPC4-CoA -> 3-Hydroxy-OPC4-CoA  (cytosol)

Subsystem: alpha-Linolenic acid metabolism